One subsystem of AGORA2 Campylobacter coli 80352, a genome-scale metabolic model of Campylobacter coli 80352, version 2.01: 21 reactions and 15 genes.

reaction | equation | compartment | EC | gene rule | PMID
alcophosphamide:NAD+ oxidoreductase | Aldophosphamide + H+ + NADH ⇌ Alcophosphamide + NAD+ | cytosol | - | CCO14_RS02800 or WP_002788731.1 | -
2-carboxybenzaldehyde dehydrogenase | H2O + NAD+ + o-Formylbenzoic acid ⇌ 2 H+ + NADH + Phthalate | cytosol | - | CCO14_RS05930 or WP_002783302.1 | -
cyclohexane-1,2-dione acylhydrolase (decyclizing) | 6-Oxohexanoate + H+ ⇌ Cyclohexan-1,2-dione + H2O | cytosol | - | WP_002779271.1 | -
cis-3-Chloro-2-propene-1-ol:NAD+ oxidoreductase | cis-3-Chloro-2-propene-1-ol + NAD+ ⇌ cis-3-Chloroallyl aldehyde + H+ + NADH | cytosol | - | CCO14_RS02800 or WP_002788731.1 | -
5-deoxy-5-fluorocytidine aminohydrolase | 5-Deoxy-5-fluorocytidine + H2O + H+ ⇌ 5-Deoxy-5-fluorouridine + Ammonium | cytosol | - | CCO14_RS03185 | -
formaldehyde:NAD+ oxidoreductase (mycothiol-formylating) | formaldehyde + Mycothiol + NAD+ ⇌ H+ + NADH + S-Formylmycothiol | cytosol | - | CCO14_RS05930 or WP_002783302.1 | -
5-fluorouridine monophosphate:diphosphate phospho-alpha-D-ribosyl-transferase | 5-Fluorouracil + H+ + 5-Phospho-alpha-D-ribose 1-diphosphate ⇌ 5-Fluorouridine monophosphate + Diphosphate | cytosol | - | purF [WP_002777919.1] or CCO14_RS05360 | -
ATP:guanidinoethyyl-methyl-phosphate phosphotransferase | ATP + Guanidinoethyl methyl phosphate ⇌ ADP + H+ + N-Phosphoguanidinoethyl methyl phosphate | cytosol | - | CCO14_RS04075 | -
Trichloroethanol:NAD+ Oxidoreductase | Chloral Hydrate + H+ + NADH → Trichloroethanol + H2O + NAD+ | cytosol | 1.1.1.1 | WP_002788731.1 or CCO14_RS02800 | -
4-Hydroxymethylsalicylaldehyde: NAD+ Oxidoreductase | 2-Hydroxy-4-hydroxymethyl-benzaldehyde + H2O + NAD+ ⇌ 4-Hydroxymethylsalicylate + 2 H+ + NADH | cytosol | - | WP_002783302.1 or CCO14_RS05930 | -
1-Hydroxy-2-naphthaldehyde: NAD+ Oxidoreductase | 1-Hydroxy-2-naphthaldehyde + H2O + NAD+ ⇌ 1-Hydroxy-2-naphthoate + 2 H+ + NADH | cytosol | - | CCO14_RS05930 or WP_002783302.1 | -
4-hydroxy-5-phenyltetrahydro-1,3-oxazin-2-one:NAD+ oxidoreductase | 4-Hydroxy-5-phenyltetrahydro-1,3-oxazin-2-one + NAD+ ⇌ 5-Phenyl-1,3-oxazinane-2,4-dione + H+ + NADH | cytosol | - | CCO14_RS02800 or WP_002788731.1 | -
ATP:5-methyldeoxycytidine-5-phosphate phosphotransferase | ATP + Deoxy-5-methylcytidylate ⇌ 5-Methyldeoxycytidine diphosphate + ADP | cytosol | - | pyrH [WP_002776232.1] | -
3-Methylsalicylaldehyde: NAD+ Oxidoreductase | H2O + 2-Hydroxy-3-methylbenzaldehyde + NAD+ ⇌ 3-Methylsalicylate + 2 H+ + NADH | cytosol | - | CCO14_RS05930 or WP_002783302.1 | -
1-Naphthaldehyde: NAD+ Oxidoreductase | 1-Naphthaldehyde + H2O + NAD+ ⇌ alpha-Naphthoic acid + 2 H+ + NADH | cytosol | - | CCO14_RS05930 or WP_002783302.1 | -
2-Naphthaldehyde: NAD+ Oxidoreductase | 2-Naphthaldehyde + H2O + NAD+ ⇌ beta-Naphthoic acid + 2 H+ + NADH | cytosol | - | WP_002783302.1 or CCO14_RS05930 | -
Pentanamide amidohydrolase | H2O + Pentanamide ⇌ Valeric Acid + Ammonium | cytosol | - | FOC43_RS08495 [WP_002790390.1] or pxpB [WP_002787656.1] | -
2-phenyl-1,3-propanediol monocarbamate:NAD+ oxidoreductase | 2-Phenyl-1,3-propanediol monocarbamate + NAD+ ⇌ 3-Carbamoyl-2-phenylpropionaldehyde + H+ + NADH | cytosol | - | CCO14_RS02800 or WP_002788731.1 | -
trans-3-Chloro-2-propene-1-ol:NAD+ oxidoreductase | NAD+ + trans-3-Chloro-2-propene-1-ol ⇌ H+ + NADH + trans-3-Chloroallyl aldehyde | cytosol | - | WP_002788731.1 or CCO14_RS02800 | -
6-thioinosine 5-monophosphate:NAD+ oxidoreductase | 6-Thioinosine 5-monophosphate + H2O + NAD+ ⇌ 6-Thioxanthine 5-monophosphate + H+ + NADH | cytosol | - | WP_002777042.1 | -
ATP:viomycin O-phosphotransferase | ATP + Viomycin ⇌ ADP + H+ + O-Phosphoviomycin | cytosol | - | FOC43_RS06245 [WP_002778018.1] or CCO14_RS02900 | -

Genes: CCO14_RS02800, WP_002788731.1, CCO14_RS05930, WP_002783302.1, WP_002779271.1, CCO14_RS03185, purF, CCO14_RS05360, CCO14_RS04075, pyrH, FOC43_RS08495, pxpB, WP_002777042.1, FOC43_RS06245, CCO14_RS02900

Subsystem: Xenobiotics metabolism